One subsystem of S18_minglc_871_04-11-2021 (andreas-wagner-uzh/community-assembly-2022), a genome-scale metabolic model of an organism or community that the file does not name: 3 reactions.
The model file names no subsystems; reactions are grouped by the subsystem or pathway that their identifiers have in BiGG, VMH, KEGG or MetaCyc, so a group may be only a fragment of its pathway.

- 2-Dehydro-3-deoxy-D-galactonate 6-phosphate -> Pyruvate + Glyceraldehyde3-phosphate in the cytosol. 2-Dehydro-3-deoxy-D-galactonate-6-phosphate, no gene assigned.
- H2O + D-Galactono-1,4-lactone <-> galctn-D in the cytosol. D-Galactono-1,4-lactone hydroxyacylhydrolase, no gene assigned.
- NADP + gal <-> NADPH + H+ + D-Galactono-1,5-lactone in the cytosol. D-Galactose:NADP+ 1-oxidoreductase, no gene assigned.

Subsystem: Galactose metabolism